L-glutamate degradation II in an organism or community that the file does not name
Subsystem of filtered-Reactions.tbl (DriesClose/Validation-PaRMMoSaHN), a genome-scale metabolic model of an organism or community that the file does not name. It holds 7 reactions and 3 genes.

- 2-Oxoglutarate + L-Aspartate ⇌ L-Glutamate + Oxaloacetate in the cytosol. L-Aspartate:2-oxoglutarate aminotransferase (EC 2.6.1.1), encoded by EABAIN_00200 or EABAIN_00975 or EABAIN_10010. KEGG R00355; MetaNetX MNXR96079.
- 2-Oxoglutarate + L-Phenylalanine ⇌ L-Glutamate + Phenylpyruvate in the cytosol. L-Phenylalanine:2-oxoglutarate aminotransferase (EC 2.6.1.1, 2.6.1.57, 2.6.1.27), encoded by EABAIN_00200 or EABAIN_00975 or EABAIN_10010. MetaNetX MNXR102631.
- 2-Oxoglutarate + L-Tyrosine ⇌ L-Glutamate + p-hydroxyphenylpyruvate in the cytosol. L-Tyrosine:2-oxoglutarate aminotransferase (EC 2.6.1.1), encoded by EABAIN_00200 or EABAIN_00975 or EABAIN_10010. KEGG R00734; MetaNetX MNXR105000.
- 2-Oxoglutarate + L-Cysteine ⇌ L-Glutamate + Mercaptopyruvate in the cytosol. L-Cysteine:2-oxoglutarate aminotransferase (EC 2.6.1.1), encoded by EABAIN_00200 or EABAIN_00975 or EABAIN_10010. KEGG R00895, R00896; MetaNetX MNXR96990.
- 2-Oxoglutarate + L-Cysteate ⇌ L-Glutamate + 3-Sulfopyruvate in the cytosol. L-Cysteate:2-oxoglutarate aminotransferase (EC 2.6.1.1), encoded by EABAIN_00200 or EABAIN_00975 or EABAIN_10010. KEGG R02433; MetaNetX MNXR95161.
- 2-Oxoglutarate + 3-Sulfinoalanine ⇌ L-Glutamate + 3-Sulfinopyruvate in the cytosol. 3-Sulfino-L-alanine:2-oxoglutarate aminotransferase (EC 2.6.1.1), encoded by EABAIN_00200 or EABAIN_00975 or EABAIN_10010. KEGG R02619; MetaNetX MNXR107620.
- 2-Oxoglutarate + (2S,4R)-2-amino-4-hydroxypentanedioate ⇌ L-Glutamate + (2R)-2-hydroxy-4-oxopentanedioate in the cytosol. L-erythro-4-Hydroxyglutamate:2-oxoglutarate aminotransferase (EC 2.6.1.1), encoded by EABAIN_00200 or EABAIN_00975 or EABAIN_10010.

Genes: EABAIN_00200, EABAIN_00975, EABAIN_10010